Butanoate metabolism in Mycobacterium tuberculosis H37Rv
Subsystem of ecMycoModel_max (Blanka-Izso/GECKO), a genome-scale metabolic model of Mycobacterium tuberculosis H37Rv. It holds 8 reactions and 3 genes.
The model file names no subsystems; reactions are grouped by the subsystem or pathway that their identifiers have in BiGG, VMH, KEGG or MetaCyc, so a group may be only a fragment of its pathway.

1. HCO3 equilibration reaction (HCO3E_EXP_1), EC 4.2.1.1
   CO2 + H2O + 1.40769e-05 prot_Rv3588c → H+ + Bicarbonate  (cytosol)
   Genes: canB [Rv3588c]
   Rhea 10749, 10748; KEGG R10092, R00132; MetaNetX MNXR100482

2. HCO3 equilibration reaction (reversible) (HCO3E_REV_EXP_1), EC 4.2.1.1
   H+ + Bicarbonate + 1.40769e-05 prot_Rv3588c → CO2 + H2O  (cytosol)
   Genes: canB [Rv3588c]
   Rhea 10749, 10748; KEGG R10092, R00132; MetaNetX MNXR100482

3. HCO3 equilibration reaction (reversible) (HCO3E_REV_EXP_2), EC 4.2.1.1
   H+ + Bicarbonate + 1.17494e-05 prot_Rv1284 → CO2 + H2O  (cytosol)
   Genes: canA [Rv1284]
   Rhea 10749, 10748; KEGG R10092, R00132; MetaNetX MNXR100482

4. HCO3 equilibration reaction (reversible) (HCO3E_REV_EXP_3), EC 4.2.1.1
   H+ + Bicarbonate + 5.20439e-05 prot_Rv3273 → CO2 + H2O  (cytosol)
   Genes: Rv3273
   Rhea 10749, 10748; KEGG R10092, R00132; MetaNetX MNXR100482

5. HCO3 equilibration reaction (HCO3E_EXP_2), EC 4.2.1.1
   CO2 + H2O + 1.17494e-05 prot_Rv1284 → H+ + Bicarbonate  (cytosol)
   Genes: canA [Rv1284]
   Rhea 10749, 10748; KEGG R10092, R00132; MetaNetX MNXR100482

6. HCO3 equilibration reaction (HCO3E_EXP_3), EC 4.2.1.1
   CO2 + H2O + 5.20439e-05 prot_Rv3273 → H+ + Bicarbonate  (cytosol)
   Genes: Rv3273
   Rhea 10749, 10748; KEGG R10092, R00132; MetaNetX MNXR100482

7. 3-HYDROXYBUTYRATE-DEHYDROGENASE-RXN (BDH), EC 1.1.1.30
   (R)-3-Hydroxybutanoate + Nicotinamide adenine dinucleotide → Acetoacetate + H+ + Nicotinamide adenine dinucleotide - reduced  (cytosol)
   Rhea 20524, 20522; KEGG R01361; MetaNetX MNXR96232

8. 3-HYDROXYBUTYRATE-DEHYDROGENASE-RXN (reversible) (BDH_REV), EC 1.1.1.30
   Acetoacetate + H+ + Nicotinamide adenine dinucleotide - reduced → (R)-3-Hydroxybutanoate + Nicotinamide adenine dinucleotide  (cytosol)
   Rhea 20524, 20522; KEGG R01361; MetaNetX MNXR96232

Genes: canB, canA, Rv3273